Organism: Homo sapiens
Category: Metabolite Pathway / Metabolic

Summary:
A triglyceride (TG, triacylglycerol, TAG, or triacylglyceride) is an ester derived from glycerol and three fatty acids. Triglycerides are the main constituents of body fat in humans and other animals, as well as vegetable fat. They are also present in the blood to enable the bidirectional transference of adipose fat and blood glucose from the liver, and are a major component of human skin oils. (Wikipedia) De novo biosynthesis of triglycerides is also known as the phosphatidic acid pathway, and it is mainly associated with the liver and adipose tissue. All membrane-localized enzymes are coloured dark green in the image. First, dihydroxyacetone phosphate (or glycerone phosphate) from glycolysis is used by the cytosolic enzyme glycerol-3-phosphate dehydrogenase [NAD(+)] to synthesize sn-glycerol 3-phosphate. Second, the mitochondrial outer membrane enzyme glycerol-3-phosphate acyltransferase esterifies an acyl-group to the sn-1 position of sn-glycerol 3-phosphate to form 1-acyl-sn-glycerol 3-phosphate (lysophosphatidic acid or LPA). The next three steps are localized to the endoplasmic reticulum membrane. The enzyme 1-acyl-sn-glycerol-3-phosphate acyltransferase converts LPA into phosphatidic acid (1,2-diacyl-sn-glycerol 3-phosphate) by esterifying an acyl-group to the sn-2 position of the glycerol backbone. Next, magnesium-dependent phosphatidate phosphatase catalyzes the conversion of phosphatidic acid into diacylglycerol. Last, the enzyme diacylglycerol O-acyltransferase synthesizes triacylglycerol from diacylglycerol and a fatty acyl-CoA.

Proteins:
Glycerol-3-phosphate acyltransferase 1, mitochondrial (GPAM, Q9HCL2); Glycerol-3-phosphate dehydrogenase [NAD(+)], cytoplasmic (GPD1, P21695); 1-acyl-sn-glycerol-3-phosphate acyltransferase alpha (AGPAT1, Q99943); Diacylglycerol O-acyltransferase 1 (DGAT1, O75907); Phosphatidate phosphatase LPIN1 (LPIN1, Q14693)

Metabolites:
Coenzyme A; DG(20:0/i-19:0/0:0); Dihydroxyacetone phosphate; Eicosanoyl-CoA; Glycerol 3-phosphate; Hydrogen Ion; Isoheptadecanoyl-CoA; Isononadecanoyl-CoA; LPA(20:0/0:0); NAD; NADH; PA(20:0/i-19:0); Phosphate; TG(20:0/i-19:0/i-17:0); Water

Steps:
1. NADH + Dihydroxyacetone phosphate + Hydrogen Ion => NAD + Glycerol 3-phosphate; catalyst: Glycerol-3-phosphate dehydrogenase [NAD(+)], cytoplasmic (GPD1)
2. Eicosanoyl-CoA + Glycerol 3-phosphate => Coenzyme A + LPA(20:0/0:0); catalyst: Glycerol-3-phosphate acyltransferase 1, mitochondrial (GPAM)
3. LPA(20:0/0:0) + Isononadecanoyl-CoA => Coenzyme A + PA(20:0/i-19:0); catalyst: 1-acyl-sn-glycerol-3-phosphate acyltransferase alpha (AGPAT1)
4. PA(20:0/i-19:0) + Water => Phosphate + DG(20:0/i-19:0/0:0); catalyst: Phosphatidate phosphatase LPIN1 (LPIN1)
5. Isoheptadecanoyl-CoA + DG(20:0/i-19:0/0:0) => Coenzyme A + TG(20:0/i-19:0/i-17:0); catalyst: Diacylglycerol O-acyltransferase 1 (DGAT1)

Linked pathways:
Glycolysis via Dihydroxyacetone phosphate

References:
PMID 18238778, PMID 21873652, PMID 16214399, PMID 8944226, PMID 24549054, PMID 7772607, PMID 14702039, PMID 17974005

Pathway: De Novo Triacylglycerol Biosynthesis TG(20:0/i-19:0/i-17:0) (SMP0034295, PW035197)